A KEGG organism pathway
Organism: Mycobacterium tuberculosis EAI5 (Prokaryotes > Bacteria > Actinomycetota > Mycobacterium)
Derived from the reference map by orthology, which does not show that the pathway is active here.

## Reactions
* 5-Fluoromuconolactone => 2-Maleylacetate. 5-Fluoromuconolactone + H2O <=> 2-Maleylacetate + Hydrofluoric acid (R08120, EC 3.1.1.45). Catalysed by carboxymethylenebutenolidase: M943_10650, M943_14285.
* 4-Fluoromuconolactone => 2-Maleylacetate. 4-Fluoromuconolactone + H2O <=> 2-Maleylacetate + Hydrofluoric acid (R08121, EC 3.1.1.45). Catalysed by carboxymethylenebutenolidase: M943_10650, M943_14285.

Name of this pathway: Fluorobenzoate degradation - Mycobacterium tuberculosis EAI5
KEGG pathway mtx00364
Class: Metabolism > Xenobiotics biodegradation and metabolism
